A KEGG organism pathway
Organism: Dietzia timorensis (Prokaryotes > Bacteria > Actinomycetota > Dietzia)
Genes are placed on KEGG's reference pathway by orthology. The organism may not use every step.

## Reaction sequence 1
1. Pyruvate => (S)-2-Acetolactate. (S)-2-Acetolactate + CO2 <=> 2 Pyruvate (R00226, EC 2.2.1.6). Catalysed by acetolactate synthase I/II/III large subunit: BJL86_1948; acetolactate synthase I/III small subunit: BJL86_1947.
2. (S)-2-Acetolactate <=> 3-Hydroxy-3-methyl-2-oxobutanoic acid (R05071, EC 1.1.1.86). Catalysed by ketol-acid reductoisomerase: BJL86_1946.
3. 3-Hydroxy-3-methyl-2-oxobutanoic acid => (R)-2,3-Dihydroxy-3-methylbutanoate. (R)-2,3-Dihydroxy-3-methylbutanoate + NADP+ <=> 3-Hydroxy-3-methyl-2-oxobutanoic acid + NADPH + H+ (R04440, EC 1.1.1.86). Catalysed by ketol-acid reductoisomerase: BJL86_1946.
Alternative to steps 2-3: (S)-2-Acetolactate => (R)-2,3-Dihydroxy-3-methylbutanoate. (R)-2,3-Dihydroxy-3-methylbutanoate + NADP+ <=> (S)-2-Acetolactate + NADPH + H+ (R04439, EC 1.1.1.86). Catalysed by ketol-acid reductoisomerase: BJL86_1946.
4. (R)-2,3-Dihydroxy-3-methylbutanoate => 3-Methyl-2-oxobutanoic acid. (R)-2,3-Dihydroxy-3-methylbutanoate <=> 3-Methyl-2-oxobutanoic acid + H2O (R04441, EC 4.2.1.9). Catalysed by dihydroxy-acid dehydratase: BJL86_1951, BJL86_3250.
5. 3-Methyl-2-oxobutanoic acid <=> L-Valine. L-Valine + 2-Oxoglutarate <=> 3-Methyl-2-oxobutanoic acid + L-Glutamate (R01214, EC 2.6.1.42). Catalysed by branched-chain amino acid aminotransferase: BJL86_1336.
6. New starting compound: 2-Oxobutanoate => (S)-2-Aceto-2-hydroxybutanoate. Pyruvate + 2-Oxobutanoate <=> (S)-2-Aceto-2-hydroxybutanoate + CO2 (R08648, EC 2.2.1.6). Catalysed by acetolactate synthase I/II/III large subunit: BJL86_1948; acetolactate synthase I/III small subunit: BJL86_1947.
7. (S)-2-Aceto-2-hydroxybutanoate <=> (R)-3-Hydroxy-3-methyl-2-oxopentanoate (R05069, EC 1.1.1.86). Catalysed by ketol-acid reductoisomerase: BJL86_1946.
8. (R)-3-Hydroxy-3-methyl-2-oxopentanoate => (R)-2,3-Dihydroxy-3-methylpentanoate. (R)-2,3-Dihydroxy-3-methylpentanoate + NADP+ <=> (R)-3-Hydroxy-3-methyl-2-oxopentanoate + NADPH + H+ (R05068, EC 1.1.1.86). Catalysed by ketol-acid reductoisomerase: BJL86_1946.
9. (R)-2,3-Dihydroxy-3-methylpentanoate => (S)-3-Methyl-2-oxopentanoic acid. (R)-2,3-Dihydroxy-3-methylpentanoate <=> (S)-3-Methyl-2-oxopentanoic acid + H2O (R05070, EC 4.2.1.9). Catalysed by dihydroxy-acid dehydratase: BJL86_1951, BJL86_3250.
10. (S)-3-Methyl-2-oxopentanoic acid <=> L-Isoleucine. L-Isoleucine + 2-Oxoglutarate <=> (S)-3-Methyl-2-oxopentanoic acid + L-Glutamate (R02199, EC 2.6.1.42). Catalysed by branched-chain amino acid aminotransferase: BJL86_1336.

## Reaction sequence 2
1. Oxaloacetate + Acetyl-CoA => Citrate. Citrate + CoA <=> Acetyl-CoA + H2O + Oxaloacetate (R00351, EC 2.3.3.1). Catalysed by citrate synthase: BJL86_0860.
2. Citrate => Isocitrate. Citrate <=> cis-Aconitate + H2O (R01325, EC 4.2.1.3). Catalysed by aconitate hydratase: BJL86_0097, BJL86_1676. Then: Isocitrate <=> cis-Aconitate + H2O (R01900, EC 4.2.1.3). Catalysed by aconitate hydratase: BJL86_0097, BJL86_1676. Alternatively: Citrate <=> Isocitrate (R01324, EC 4.2.1.3). Catalysed by aconitate hydratase: BJL86_0097, BJL86_1676.
3. Isocitrate => 2-Oxoglutarate. Isocitrate + NADP+ <=> Oxalosuccinate + NADPH + H+ (R01899, EC 1.1.1.42). Catalysed by isocitrate dehydrogenase: BJL86_0979. Then: Oxalosuccinate <=> 2-Oxoglutarate + CO2 (R00268, EC 1.1.1.42). Catalysed by isocitrate dehydrogenase: BJL86_0979. Alternatively: Isocitrate + NADP+ <=> 2-Oxoglutarate + CO2 + NADPH + H+ (R00267, EC 1.1.1.42). Catalysed by isocitrate dehydrogenase: BJL86_0979.

## Reaction sequence 3
1. L-Glutamate => N-Acetyl-L-glutamate. Acetyl-CoA + L-Glutamate <=> CoA + N-Acetyl-L-glutamate (R00259, EC 2.3.1.1). Catalysed by glutamate N-acetyltransferase / amino-acid N-acetyltransferase: BJL86_3068; N-acetylglutamate synthase: BJL86_2815.
2. N-Acetyl-L-glutamate => N-Acetyl-L-glutamate 5-phosphate. ATP + N-Acetyl-L-glutamate <=> ADP + N-Acetyl-L-glutamate 5-phosphate (R02649, EC 2.7.2.8). Catalysed by acetylglutamate kinase: BJL86_1480.
3. N-Acetyl-L-glutamate 5-phosphate => N-Acetyl-L-glutamate 5-semialdehyde. N-Acetyl-L-glutamate 5-semialdehyde + Orthophosphate + NADP+ <=> N-Acetyl-L-glutamate 5-phosphate + NADPH + H+ (R03443, EC 1.2.1.38). Catalysed by N-acetyl-gamma-glutamyl-phosphate reductase: BJL86_1478.
4. N-Acetyl-L-glutamate 5-semialdehyde => N-Acetylornithine. N-Acetylornithine + 2-Oxoglutarate <=> N-Acetyl-L-glutamate 5-semialdehyde + L-Glutamate (R02283, EC 2.6.1.11). Catalysed by acetylornithine/N-succinyldiaminopimelate aminotransferase: BJL86_1481.
5. N-Acetylornithine => L-Ornithine. N-Acetylornithine + L-Glutamate <=> L-Ornithine + N-Acetyl-L-glutamate (R02282, EC 2.3.1.35). Catalysed by glutamate N-acetyltransferase / amino-acid N-acetyltransferase: BJL86_3068.

## Reaction sequence 4
1. 3-Methyl-2-oxobutanoic acid + Acetyl-CoA => alpha-Isopropylmalate. alpha-Isopropylmalate + CoA <=> Acetyl-CoA + 3-Methyl-2-oxobutanoic acid + H2O (R01213, EC 2.3.3.13). Catalysed by 2-isopropylmalate synthase: BJL86_0492.
2. alpha-Isopropylmalate => (2R,3S)-3-Isopropylmalate. alpha-Isopropylmalate <=> 2-Isopropylmaleate + H2O (R03968, EC 4.2.1.33). Catalysed by 3-isopropylmalate/(R)-2-methylmalate dehydratase large subunit: BJL86_1926; 3-isopropylmalate/(R)-2-methylmalate dehydratase small subunit: BJL86_1925. Then: (2R,3S)-3-Isopropylmalate <=> 2-Isopropylmaleate + H2O (R04001, EC 4.2.1.33). Catalysed by 3-isopropylmalate/(R)-2-methylmalate dehydratase large subunit: BJL86_1926; 3-isopropylmalate/(R)-2-methylmalate dehydratase small subunit: BJL86_1925.
3. (2R,3S)-3-Isopropylmalate => 4-Methyl-2-oxopentanoate. (2R,3S)-3-Isopropylmalate + NAD+ <=> (2S)-2-Isopropyl-3-oxosuccinate + NADH + H+ (R04426, EC 1.1.1.85). Catalysed by 3-isopropylmalate dehydrogenase: BJL86_1939. Then: 4-Methyl-2-oxopentanoate + CO2 <=> (2S)-2-Isopropyl-3-oxosuccinate (R01652). Non-enzymatic.

## Reaction sequence 5
1. L-Aspartate => 4-Phospho-L-aspartate. ATP + L-Aspartate <=> ADP + 4-Phospho-L-aspartate (R00480, EC 2.7.2.4). Catalysed by aspartate kinase: BJL86_0495.
2. 4-Phospho-L-aspartate => L-Aspartate 4-semialdehyde. L-Aspartate 4-semialdehyde + Orthophosphate + NADP+ <=> 4-Phospho-L-aspartate + NADPH + H+ (R02291, EC 1.2.1.11). Catalysed by aspartate-semialdehyde dehydrogenase: BJL86_0496.
3. L-Aspartate 4-semialdehyde => L-2,4-Diaminobutanoate. L-Glutamate + L-Aspartate 4-semialdehyde <=> 2-Oxoglutarate + L-2,4-Diaminobutanoate (R06977, EC 2.6.1.76). Catalysed by diaminobutyrate-2-oxoglutarate transaminase: BJL86_3105.
4. L-2,4-Diaminobutanoate => N(gamma)-Acetyldiaminobutyrate. L-2,4-Diaminobutanoate + Acetyl-CoA <=> N(gamma)-Acetyldiaminobutyrate + CoA (R06978, EC 2.3.1.178). Catalysed by L-2,4-diaminobutyric acid acetyltransferase: BJL86_3106.
5. N(gamma)-Acetyldiaminobutyrate => Ectoine. N(gamma)-Acetyldiaminobutyrate <=> H2O + Ectoine (R06979, EC 4.2.1.108). Catalysed by L-ectoine synthase: BJL86_3104.

## Reaction sequence 6 (genes listed for only part of it)
1. Pyruvate => (R)-2-Methylmalate. Reaction R07399. No gene is listed for this step.
2. (R)-2-Methylmalate => 2-Methylmaleate. (R)-2-Methylmalate <=> 2-Methylmaleate + H2O (R03896, EC 4.2.1.35). Catalysed by 3-isopropylmalate/(R)-2-methylmalate dehydratase large subunit: BJL86_1926; 3-isopropylmalate/(R)-2-methylmalate dehydratase small subunit: BJL86_1925.
3. 2-Methylmaleate => D-erythro-3-Methylmalate. 2-Methylmaleate + H2O <=> D-erythro-3-Methylmalate (R03898, EC 4.2.1.35). Catalysed by 3-isopropylmalate/(R)-2-methylmalate dehydratase large subunit: BJL86_1926; 3-isopropylmalate/(R)-2-methylmalate dehydratase small subunit: BJL86_1925.
4. D-erythro-3-Methylmalate => 2-Oxobutanoate. 2-Oxobutanoate + CO2 + NADH + H+ <=> D-erythro-3-Methylmalate + NAD+ (R00994, EC 1.1.1.85). Catalysed by 3-isopropylmalate dehydrogenase: BJL86_1939.

## Further reactions
2-Oxoglutarate <=> L-Glutamate. L-Alanine + 2-Oxoglutarate <=> Pyruvate + L-Glutamate (R00258, EC 2.6.1.2). Catalysed by alanine-synthesizing transaminase: BJL86_2700, BJL86_2938.
2-Oxoglutarate => Succinyl-CoA. 2 Reduced ferredoxin + Succinyl-CoA + CO2 + 2 H+ <=> 2 Oxidized ferredoxin + 2-Oxoglutarate + CoA (R01197, EC 1.2.7.11, 1.2.7.3). Catalysed by 2-oxoglutarate/2-oxoacid ferredoxin oxidoreductase subunit alpha: BJL86_0579; 2-oxoglutarate/2-oxoacid ferredoxin oxidoreductase subunit beta: BJL86_0578.
2-Oxoglutarate => Succinyl-CoA. 2-Oxoglutarate + CoA + NAD+ <=> Succinyl-CoA + CO2 + NADH + H+ (R08549, EC 1.2.1.105). Catalysed by dihydrolipoyl dehydrogenase: BJL86_2760; multifunctional 2-oxoglutarate metabolism enzyme: BJL86_2014.
2-Oxoadipate => Glutaryl-CoA. 2-Oxoadipate + CoA + NAD+ <=> Glutaryl-CoA + CO2 + NADH + H+ (R01933, EC 1.2.1.-). Catalysed by dihydrolipoyl dehydrogenase: BJL86_2760.
Pyruvate => Acetyl-CoA. Pyruvate + CoA + NAD+ <=> Acetyl-CoA + CO2 + NADH + H+ (R00209, EC 1.2.1.104). Catalysed by pyruvate dehydrogenase E1 component: BJL86_1287; dihydrolipoyl dehydrogenase: BJL86_2760; pyruvate dehydrogenase E2 component (dihydrolipoyllysine-residue acetyltransferase): BJL86_1332.
Pyruvate => Acetyl-CoA. 2 Reduced ferredoxin + Acetyl-CoA + CO2 + 2 H+ <=> 2 Oxidized ferredoxin + Pyruvate + CoA (R01196, EC 1.2.7.11). Catalysed by 2-oxoglutarate/2-oxoacid ferredoxin oxidoreductase subunit alpha: BJL86_0579; 2-oxoglutarate/2-oxoacid ferredoxin oxidoreductase subunit beta: BJL86_0578.
3-Methyl-2-oxobutanoic acid => 2-Methylpropanoyl-CoA. 3-Methyl-2-oxobutanoic acid + CoA + NAD+ <=> 2-Methylpropanoyl-CoA + CO2 + NADH + H+ (R01210, EC 1.2.1.25). Catalysed by dihydrolipoyl dehydrogenase: BJL86_2760.
2-Oxobutanoate <=> (S)-2-Aminobutanoate. (S)-2-Aminobutanoate + 2-Oxoglutarate <=> 2-Oxobutanoate + L-Glutamate (R10991, EC 2.6.1.42). Catalysed by branched-chain amino acid aminotransferase: BJL86_1336.
(S)-3-Methyl-2-oxopentanoic acid => (S)-2-Methylbutanoyl-CoA. (S)-3-Methyl-2-oxopentanoic acid + CoA + NAD+ <=> (S)-2-Methylbutanoyl-CoA + CO2 + NADH + H+ (R03171, EC 1.2.1.25). Catalysed by dihydrolipoyl dehydrogenase: BJL86_2760.
alpha-Isopropylmalate => (2R,3S)-3-Isopropylmalate. (2R,3S)-3-Isopropylmalate <=> alpha-Isopropylmalate (R10170, EC 4.2.1.33). Catalysed by 3-isopropylmalate/(R)-2-methylmalate dehydratase large subunit: BJL86_1926; 3-isopropylmalate/(R)-2-methylmalate dehydratase small subunit: BJL86_1925.
(2R,3S)-3-Isopropylmalate => 4-Methyl-2-oxopentanoate. (2R,3S)-3-Isopropylmalate + NAD+ <=> 4-Methyl-2-oxopentanoate + CO2 + NADH + H+ (R10052, EC 1.1.1.85). Catalysed by 3-isopropylmalate dehydrogenase: BJL86_1939.
4-Methyl-2-oxopentanoate <=> L-Leucine. L-Leucine + 2-Oxoglutarate <=> 4-Methyl-2-oxopentanoate + L-Glutamate (R01090, EC 2.6.1.42). Catalysed by branched-chain amino acid aminotransferase: BJL86_1336.
4-Methyl-2-oxopentanoate => 3-Methylbutanoyl-CoA. 4-Methyl-2-oxopentanoate + CoA + NAD+ <=> 3-Methylbutanoyl-CoA + CO2 + NADH + H+ (R01651, EC 1.2.1.25). Catalysed by dihydrolipoyl dehydrogenase: BJL86_2760.
2-(2'-Methylthio)ethylmalic acid <=> 3-(2'-Methylthio)ethylmalic acid (R08620, EC 4.2.1.170). Catalysed by 3-isopropylmalate/(R)-2-methylmalate dehydratase large subunit: BJL86_1926.
Links 2-Oxo-5-methylthiopentanoic acid and Homomethionine. 2-Oxo-5-methylthiopentanoic acid + L-Amino acid <=> Homomethionine + 2-Oxo acid (R08622, EC 2.6.1.-). Catalysed by branched-chain amino acid aminotransferase: BJL86_1336.
2-(3'-Methylthio)propylmalic acid <=> 3-(3'-Methylthio)propylmalic acid (R08624, EC 4.2.1.170). Catalysed by 3-isopropylmalate/(R)-2-methylmalate dehydratase large subunit: BJL86_1926.
Links 2-Oxo-6-methylthiohexanoic acid and Dihomomethionine. 2-Oxo-6-methylthiohexanoic acid + L-Amino acid <=> Dihomomethionine + 2-Oxo acid (R08626, EC 2.6.1.-). Catalysed by branched-chain amino acid aminotransferase: BJL86_1336.
2-(4'-Methylthio)butylmalic acid <=> 3-(4'-Methylthio)butylmalic acid (R08628, EC 4.2.1.170). Catalysed by 3-isopropylmalate/(R)-2-methylmalate dehydratase large subunit: BJL86_1926.
2-(5'-Methylthio)pentylmalic acid <=> 3-(5'-Methylthio)pentylmalic acid (R08634, EC 4.2.1.170). Catalysed by 3-isopropylmalate/(R)-2-methylmalate dehydratase large subunit: BJL86_1926.
2-(6'-Methylthio)hexylmalic acid <=> 3-(6'-Methylthio)hexylmalic acid (R08641, EC 4.2.1.170). Catalysed by 3-isopropylmalate/(R)-2-methylmalate dehydratase large subunit: BJL86_1926.
2-(7'-Methylthio)heptylmalic acid <=> 3-(7'-Methylthio)heptylmalic acid (R08645, EC 4.2.1.170). Catalysed by 3-isopropylmalate/(R)-2-methylmalate dehydratase large subunit: BJL86_1926.

Name of this pathway: 2-Oxocarboxylic acid metabolism - Dietzia timorensis
KEGG pathway dtm01210
Class: Pathway map

2-Oxocarboxylic acids, also called 2-oxo acids and alpha-keto acids, are the most elementary set of metabolites that includes pyruvate (2-oxopropanoate), 2-oxobutanoate, oxaloacetate (2-oxosuccinate) and 2-oxoglutarate. This diagram illustrates the architecture of chain extension and modification reaction modules for 2-oxocarboxylic acids. The chain extension module RM001 is a tricarboxylic pathway where acetyl-CoA derived carbon is used to extend the chain length by one. The chain modification modules RM002 (including RM032) and RM033, together with a reductive amination step (RC00006 or RC00036), generate basic and branched-chain amino acids, respectively. The modification module RM030 is used in the biosynthesis of glucosinolates, a class of plant secondary metabolites, for conversion to oxime followed by addition of thio-glucose moiety. Furthermore, the chain extension from 2-oxoadipate to 2-oxosuberate is followed by coenzyme B biosynthesis in methonogenic archaea.

## Modules complete in this genome
Valine/isoleucine biosynthesis, pyruvate => valine / 2-oxobutanoate => isoleucine (M00019)
Ornithine biosynthesis, glutamate => ornithine (M00028)
Ectoine biosynthesis, aspartate => ectoine (M00033)
Citrate cycle, first carbon oxidation, oxaloacetate => 2-oxoglutarate (M00010)
Citrate cycle, second carbon oxidation, 2-oxoglutarate => oxaloacetate (M00011)
Leucine biosynthesis, 2-oxoisovalerate => 2-oxoisocaproate (M00432)
Pyruvate oxidation, pyruvate => acetyl-CoA (M00307)
